NT5019 (franciscozorrilla/melanie_screen_GEMs): Fatty Acid Metabolism
Organism: an organism or community that the file does not name
7 reactions.
The model file names no subsystems; reactions are grouped by the subsystem or pathway that their identifiers have in BiGG, VMH, KEGG or MetaCyc, so a group may be only a fragment of its pathway.

- ATP + 9 CoA + 7 FAD + 8 H2O + 8 NAD+ + Octadecenoate (n-C18:1) => 9 Acetyl-CoA + AMP + 7 FADH2 + 8 H+ + 8 NADH + Diphosphate in the cytosol. FAO10, no gene assigned.
- ATP + 8 CoA + 6 FAD + 7 H2O + Hexadecenoate (n-C16:1) + 7 NAD+ => 8 Acetyl-CoA + AMP + 6 FADH2 + 7 H+ + 7 NADH + Diphosphate in the cytosol. FAO11, no gene assigned.
- H2O + Phosphatidylethanolamine (dihexadecanoyl, n-C16:0) => 2-Acyl-sn-glycero-3-phosphoethanolamine (n-C16:0) + H+ + Hexadecanoate (n-C16:0) in the cytosol. PLIPA1E160 (EC 3.1.1.32), no gene assigned.
- ATP + 8 CoA + 7 FAD + 7 H2O + Hexadecanoate (n-C16:0) + 7 NAD+ => 8 Acetyl-CoA + AMP + 7 FADH2 + 7 H+ + 7 NADH + Diphosphate in the cytosol. Fatty acid oxidation (n-C16:0), no gene assigned.
- H2O + Phosphatidylethanolamine (dioctadecanoyl, n-C18:0) => 2-Acyl-sn-glycero-3-phosphoethanolamine (n-C18:0) + H+ + Octadecanoate (n-C18:0) in the cytosol. PLIPA1E180 (EC 3.1.1.32), no gene assigned.
- ATP + 9 CoA + 8 FAD + 8 H2O + 8 NAD+ + Octadecanoate (n-C18:0) => 9 Acetyl-CoA + AMP + 8 FADH2 + 8 H+ + 8 NADH + Diphosphate in the cytosol. Fatty acid oxidation (octadecanoate), no gene assigned.
- 3 H+ + Malonyl-CoA + 2 NADPH + Octadecanoate (n-C18:0) => CO2 + CoA + H2O + 2 NADP+ + Arachidic acid in the cytosol. FAS200, no gene assigned.